Ubiquinone and other terpenoid-quinone biosynthesis in Lactobacillus johnsonii
Subsystem of Lactobacillus johnsonii strain DPPM (Tjmoutinho/Lactobacillus), a genome-scale metabolic model of Lactobacillus johnsonii. It holds 7 reactions and 1 gene.
The model file names no subsystems; reactions are grouped by the subsystem or pathway that their identifiers have in BiGG, VMH, KEGG or MetaCyc, so a group may be only a fragment of its pathway.

- 2-Oxoglutarate + L-Tyrosine <-> L-Glutamate + p-hydroxyphenylpyruvate in the cytosol. L-Tyrosine:2-oxoglutarate aminotransferase (EC 2.6.1.1, 2.6.1.5, 2.6.1.57), encoded by 33959_._354_._peg_._982.
- S-Adenosyl-L-methionine + 2-Octaprenyl-6-hydroxyphenol -> S-Adenosyl-homocysteine + H+ + 2-Octaprenyl-6-methoxyphenol in the cytosol. S-adenosyl-L-methionine:3-(all-trans-octaprenyl)benzene-1,2-diol 2-O-methyltransferase (EC 2.1.1.222), no gene assigned.
- S-Adenosyl-L-methionine + 2-Octaprenyl-6-methoxy-1,4-benzoquinone -> S-Adenosyl-homocysteine + H+ + 2-Octaprenyl-3-methyl-6-methoxy-1,4-benzoquinone in the cytosol. rxn03397_c (EC 2.1.1.201), no gene assigned.
- NADPH + O2 + H+ + 2-Octaprenyl-3-methyl-6-methoxy-1,4-benzoquinone -> H2O + NADP + 2-Octaprenyl-3-methyl-5-hydroxy-6-methoxy-1,4-benzoquinone in the cytosol. 2-Octaprenyl-3-methyl-6-methoxy-1,4-benzoquinone ,NADPH2:oxygen oxidoreductase (EC 1.14.13.-), no gene assigned.
- S-Adenosyl-L-methionine + 2-Octaprenyl-3-methyl-5-hydroxy-6-methoxy-1,4-benzoquinone -> S-Adenosyl-homocysteine + H+ + Ubiquinone-8 in the cytosol. 3-demethylubiquinone-9 3-o-methyltransferase (EC 2.1.1.64), no gene assigned.
- 4-Hydroxybenzoate + Farnesylfarnesylgeraniol -> PPi + H+ + 3-Octaprenyl-4-hydroxybenzoate in the cytosol. all-trans-octaprenyl-diphosphate:4-hydroxybenzoate 3-octaprenyltransferase (EC 2.5.1.-, 2.5.1.39), no gene assigned.
- H+ + 3-Octaprenyl-4-hydroxybenzoate -> CO2 + 2-Octaprenylphenol in the cytosol. 3-octaprenyl-4-hydroxybenzoate carboxy-lyase (EC 4.1.1.-), no gene assigned.